One subsystem of The Consensus Genome-Scale Metabolic Model of Yeast (hongzhonglu/digital_cell_course), a genome-scale metabolic model of Saccharomyces cerevisiae S288C: 60 reactions and 2 genes.

1. 1-phosphatidyl-1D-myo-inositol (1-16:0, 2-16:1) transport, ER membrane-cell envelope
   1-phosphatidyl-1D-myo-inositol (1-16:0, 2-16:1) [endoplasmic reticulum membrane] <-> 1-phosphatidyl-1D-myo-inositol (1-16:0, 2-16:1) [cell envelope]

2. 1-phosphatidyl-1D-myo-inositol (1-16:1, 2-16:1) transport, ER membrane-cell envelope
   1-phosphatidyl-1D-myo-inositol (1-16:1, 2-16:1) [endoplasmic reticulum membrane] <-> 1-phosphatidyl-1D-myo-inositol (1-16:1, 2-16:1) [cell envelope]

3. 1-phosphatidyl-1D-myo-inositol (1-18:0, 2-16:1) transport, ER membrane-cell envelope
   1-phosphatidyl-1D-myo-inositol (1-18:0, 2-16:1) [endoplasmic reticulum membrane] <-> 1-phosphatidyl-1D-myo-inositol (1-18:0, 2-16:1) [cell envelope]

4. 1-phosphatidyl-1D-myo-inositol (1-18:1, 2-16:1) transport, ER membrane-cell envelope
   1-phosphatidyl-1D-myo-inositol (1-18:1, 2-16:1) [endoplasmic reticulum membrane] <-> 1-phosphatidyl-1D-myo-inositol (1-18:1, 2-16:1) [cell envelope]

5. 1-phosphatidyl-1D-myo-inositol (1-16:0, 2-18:1) transport, ER membrane-cell envelope
   1-phosphatidyl-1D-myo-inositol (1-16:0, 2-18:1) [endoplasmic reticulum membrane] <-> 1-phosphatidyl-1D-myo-inositol (1-16:0, 2-18:1) [cell envelope]

6. 1-phosphatidyl-1D-myo-inositol (1-16:1, 2-18:1) transport, ER membrane-cell envelope
   1-phosphatidyl-1D-myo-inositol (1-16:1, 2-18:1) [endoplasmic reticulum membrane] <-> 1-phosphatidyl-1D-myo-inositol (1-16:1, 2-18:1) [cell envelope]

7. 1-phosphatidyl-1D-myo-inositol (1-18:0, 2-18:1) transport, ER membrane-cell envelope
   1-phosphatidyl-1D-myo-inositol (1-18:0, 2-18:1) [endoplasmic reticulum membrane] <-> 1-phosphatidyl-1D-myo-inositol (1-18:0, 2-18:1) [cell envelope]

8. 1-phosphatidyl-1D-myo-inositol (1-18:1, 2-18:1) transport, ER membrane-cell envelope
   1-phosphatidyl-1D-myo-inositol (1-18:1, 2-18:1) [endoplasmic reticulum membrane] <-> 1-phosphatidyl-1D-myo-inositol (1-18:1, 2-18:1) [cell envelope]

9. phosphatidylcholine (1-16:0, 2-16:1) transport, ER membrane-cell envelope
   phosphatidylcholine (1-16:0, 2-16:1) [endoplasmic reticulum membrane] <-> phosphatidylcholine (1-16:0, 2-16:1) [cell envelope]

10. phosphatidylcholine (1-16:1, 2-16:1) transport, ER membrane-cell envelope
   phosphatidylcholine (1-16:1, 2-16:1) [endoplasmic reticulum membrane] <-> phosphatidylcholine (1-16:1, 2-16:1) [cell envelope]

11. phosphatidylcholine (1-18:0, 2-16:1) transport, ER membrane-cell envelope
   phosphatidylcholine (1-18:0, 2-16:1) [endoplasmic reticulum membrane] <-> phosphatidylcholine (1-18:0, 2-16:1) [cell envelope]

12. phosphatidylcholine (1-18:1, 2-16:1) transport, ER membrane-cell envelope
   phosphatidylcholine (1-18:1, 2-16:1) [endoplasmic reticulum membrane] <-> phosphatidylcholine (1-18:1, 2-16:1) [cell envelope]

13. phosphatidylcholine (1-16:0, 2-18:1) transport, ER membrane-cell envelope
   phosphatidylcholine (1-16:0, 2-18:1) [endoplasmic reticulum membrane] <-> phosphatidylcholine (1-16:0, 2-18:1) [cell envelope]

14. phosphatidylcholine (1-16:1, 2-18:1) transport, ER membrane-cell envelope
   phosphatidylcholine (1-16:1, 2-18:1) [endoplasmic reticulum membrane] <-> phosphatidylcholine (1-16:1, 2-18:1) [cell envelope]

15. phosphatidylcholine (1-18:0, 2-18:1) transport, ER membrane-cell envelope
   phosphatidylcholine (1-18:0, 2-18:1) [endoplasmic reticulum membrane] <-> phosphatidylcholine (1-18:0, 2-18:1) [cell envelope]

16. phosphatidylcholine (1-18:1, 2-18:1) transport, ER membrane-cell envelope
   phosphatidylcholine (1-18:1, 2-18:1) [endoplasmic reticulum membrane] <-> phosphatidylcholine (1-18:1, 2-18:1) [cell envelope]

17. phosphatidylethanolamine (1-16:0, 2-16:1) transport, ER membrane-cell envelope
   phosphatidylethanolamine (1-16:0, 2-16:1) [endoplasmic reticulum membrane] <-> phosphatidylethanolamine (1-16:0, 2-16:1) [cell envelope]
   Genes: DRS2 [YAL026C]

18. phosphatidylethanolamine (1-16:1, 2-16:1) transport, ER membrane-cell envelope
   phosphatidylethanolamine (1-16:1, 2-16:1) [endoplasmic reticulum membrane] <-> phosphatidylethanolamine (1-16:1, 2-16:1) [cell envelope]
   Genes: DRS2 [YAL026C]

19. phosphatidylethanolamine (1-18:0, 2-16:1) transport, ER membrane-cell envelope
   phosphatidylethanolamine (1-18:0, 2-16:1) [endoplasmic reticulum membrane] <-> phosphatidylethanolamine (1-18:0, 2-16:1) [cell envelope]
   Genes: DRS2 [YAL026C]

20. phosphatidylethanolamine (1-18:1, 2-16:1) transport, ER membrane-cell envelope
   phosphatidylethanolamine (1-18:1, 2-16:1) [endoplasmic reticulum membrane] <-> phosphatidylethanolamine (1-18:1, 2-16:1) [cell envelope]
   Genes: DRS2 [YAL026C]

21. phosphatidylethanolamine (1-16:0, 2-18:1) transport, ER membrane-cell envelope
   phosphatidylethanolamine (1-16:0, 2-18:1) [endoplasmic reticulum membrane] <-> phosphatidylethanolamine (1-16:0, 2-18:1) [cell envelope]
   Genes: DRS2 [YAL026C]

22. phosphatidylethanolamine (1-16:1, 2-18:1) transport, ER membrane-cell envelope
   phosphatidylethanolamine (1-16:1, 2-18:1) [endoplasmic reticulum membrane] <-> phosphatidylethanolamine (1-16:1, 2-18:1) [cell envelope]
   Genes: DRS2 [YAL026C]

23. phosphatidylethanolamine (1-18:0, 2-18:1) transport, ER membrane-cell envelope
   phosphatidylethanolamine (1-18:0, 2-18:1) [endoplasmic reticulum membrane] <-> phosphatidylethanolamine (1-18:0, 2-18:1) [cell envelope]
   Genes: DRS2 [YAL026C]

24. phosphatidylethanolamine (1-18:1, 2-18:1) transport, ER membrane-cell envelope
   phosphatidylethanolamine (1-18:1, 2-18:1) [endoplasmic reticulum membrane] <-> phosphatidylethanolamine (1-18:1, 2-18:1) [cell envelope]
   Genes: DRS2 [YAL026C]

25. phosphatidyl-L-serine (1-16:0, 2-16:1) transport, ER membrane-cell envelope
   phosphatidyl-L-serine (1-16:0, 2-16:1) [endoplasmic reticulum membrane] <-> phosphatidyl-L-serine (1-16:0, 2-16:1) [cell envelope]
   Genes: NEO1 [YIL048W]

26. phosphatidyl-L-serine (1-16:1, 2-16:1) transport, ER membrane-cell envelope
   phosphatidyl-L-serine (1-16:1, 2-16:1) [endoplasmic reticulum membrane] <-> phosphatidyl-L-serine (1-16:1, 2-16:1) [cell envelope]
   Genes: NEO1 [YIL048W]

27. phosphatidyl-L-serine (1-18:0, 2-16:1) transport, ER membrane-cell envelope
   phosphatidyl-L-serine (1-18:0, 2-16:1) [endoplasmic reticulum membrane] <-> phosphatidyl-L-serine (1-18:0, 2-16:1) [cell envelope]
   Genes: NEO1 [YIL048W]

28. phosphatidyl-L-serine (1-18:1, 2-16:1) transport, ER membrane-cell envelope
   phosphatidyl-L-serine (1-18:1, 2-16:1) [endoplasmic reticulum membrane] <-> phosphatidyl-L-serine (1-18:1, 2-16:1) [cell envelope]
   Genes: NEO1 [YIL048W]

29. phosphatidyl-L-serine (1-16:0, 2-18:1) transport, ER membrane-cell envelope
   phosphatidyl-L-serine (1-16:0, 2-18:1) [endoplasmic reticulum membrane] <-> phosphatidyl-L-serine (1-16:0, 2-18:1) [cell envelope]
   Genes: NEO1 [YIL048W]

30. phosphatidyl-L-serine (1-16:1, 2-18:1) transport, ER membrane-cell envelope
   phosphatidyl-L-serine (1-16:1, 2-18:1) [endoplasmic reticulum membrane] <-> phosphatidyl-L-serine (1-16:1, 2-18:1) [cell envelope]
   Genes: NEO1 [YIL048W]

31. phosphatidyl-L-serine (1-18:0, 2-18:1) transport, ER membrane-cell envelope
   phosphatidyl-L-serine (1-18:0, 2-18:1) [endoplasmic reticulum membrane] <-> phosphatidyl-L-serine (1-18:0, 2-18:1) [cell envelope]
   Genes: NEO1 [YIL048W]

32. phosphatidyl-L-serine (1-18:1, 2-18:1) transport, ER membrane-cell envelope
   phosphatidyl-L-serine (1-18:1, 2-18:1) [endoplasmic reticulum membrane] <-> phosphatidyl-L-serine (1-18:1, 2-18:1) [cell envelope]
   Genes: NEO1 [YIL048W]

33. lignoceric acid transport, cell envelope-ER membrane
   lignoceric acid [cell envelope] <-> lignoceric acid [endoplasmic reticulum membrane]

34. cerotic acid transport, cell envelope-ER membrane
   cerotic acid [cell envelope] <-> cerotic acid [endoplasmic reticulum membrane]

35. phosphatidate (1-16:0, 2-16:1) transport, cell envelope-ER membrane
   phosphatidate (1-16:0, 2-16:1) [cell envelope] <-> phosphatidate (1-16:0, 2-16:1) [endoplasmic reticulum membrane]

36. phosphatidate (1-16:1, 2-16:1) transport, cell envelope-ER membrane
   phosphatidate (1-16:1, 2-16:1) [cell envelope] <-> phosphatidate (1-16:1, 2-16:1) [endoplasmic reticulum membrane]

37. phosphatidate (1-18:0, 2-16:1) transport, cell envelope-ER membrane
   phosphatidate (1-18:0, 2-16:1) [cell envelope] <-> phosphatidate (1-18:0, 2-16:1) [endoplasmic reticulum membrane]

38. phosphatidate (1-18:1, 2-16:1) transport, cell envelope-ER membrane
   phosphatidate (1-18:1, 2-16:1) [cell envelope] <-> phosphatidate (1-18:1, 2-16:1) [endoplasmic reticulum membrane]

39. phosphatidate (1-16:0, 2-18:1) transport, cell envelope-ER membrane
   phosphatidate (1-16:0, 2-18:1) [cell envelope] <-> phosphatidate (1-16:0, 2-18:1) [endoplasmic reticulum membrane]

40. phosphatidate (1-16:1, 2-18:1) transport, cell envelope-ER membrane
   phosphatidate (1-16:1, 2-18:1) [cell envelope] <-> phosphatidate (1-16:1, 2-18:1) [endoplasmic reticulum membrane]

41. phosphatidate (1-18:0, 2-18:1) transport, cell envelope-ER membrane
   phosphatidate (1-18:0, 2-18:1) [cell envelope] <-> phosphatidate (1-18:0, 2-18:1) [endoplasmic reticulum membrane]

42. phosphatidate (1-18:1, 2-18:1) transport, cell envelope-ER membrane
   phosphatidate (1-18:1, 2-18:1) [cell envelope] <-> phosphatidate (1-18:1, 2-18:1) [endoplasmic reticulum membrane]

43. 1-phosphatidyl-1D-myo-inositol 4-phosphate (1-16:0, 2-16:1) transport, cell envelope-ER membrane
   1-phosphatidyl-1D-myo-inositol 4-phosphate (1-16:0, 2-16:1) [cell envelope] <-> 1-phosphatidyl-1D-myo-inositol 4-phosphate (1-16:0, 2-16:1) [endoplasmic reticulum membrane]

44. 1-phosphatidyl-1D-myo-inositol 4-phosphate (1-16:1, 2-16:1) transport, cell envelope-ER membrane
   1-phosphatidyl-1D-myo-inositol 4-phosphate (1-16:1, 2-16:1) [cell envelope] <-> 1-phosphatidyl-1D-myo-inositol 4-phosphate (1-16:1, 2-16:1) [endoplasmic reticulum membrane]

45. 1-phosphatidyl-1D-myo-inositol 4-phosphate (1-18:0, 2-16:1) transport, cell envelope-ER membrane
   1-phosphatidyl-1D-myo-inositol 4-phosphate (1-18:0, 2-16:1) [cell envelope] <-> 1-phosphatidyl-1D-myo-inositol 4-phosphate (1-18:0, 2-16:1) [endoplasmic reticulum membrane]

46. 1-phosphatidyl-1D-myo-inositol 4-phosphate (1-18:1, 2-16:1) transport, cell envelope-ER membrane
   1-phosphatidyl-1D-myo-inositol 4-phosphate (1-18:1, 2-16:1) [cell envelope] <-> 1-phosphatidyl-1D-myo-inositol 4-phosphate (1-18:1, 2-16:1) [endoplasmic reticulum membrane]

47. 1-phosphatidyl-1D-myo-inositol 4-phosphate (1-16:0, 2-18:1) transport, cell envelope-ER membrane
   1-phosphatidyl-1D-myo-inositol 4-phosphate (1-16:0, 2-18:1) [cell envelope] <-> 1-phosphatidyl-1D-myo-inositol 4-phosphate (1-16:0, 2-18:1) [endoplasmic reticulum membrane]

48. 1-phosphatidyl-1D-myo-inositol 4-phosphate (1-16:1, 2-18:1) transport, cell envelope-ER membrane
   1-phosphatidyl-1D-myo-inositol 4-phosphate (1-16:1, 2-18:1) [cell envelope] <-> 1-phosphatidyl-1D-myo-inositol 4-phosphate (1-16:1, 2-18:1) [endoplasmic reticulum membrane]

49. 1-phosphatidyl-1D-myo-inositol 4-phosphate (1-18:0, 2-18:1) transport, cell envelope-ER membrane
   1-phosphatidyl-1D-myo-inositol 4-phosphate (1-18:0, 2-18:1) [cell envelope] <-> 1-phosphatidyl-1D-myo-inositol 4-phosphate (1-18:0, 2-18:1) [endoplasmic reticulum membrane]

50. 1-phosphatidyl-1D-myo-inositol 4-phosphate (1-18:1, 2-18:1) transport, cell envelope-ER membrane
   1-phosphatidyl-1D-myo-inositol 4-phosphate (1-18:1, 2-18:1) [cell envelope] <-> 1-phosphatidyl-1D-myo-inositol 4-phosphate (1-18:1, 2-18:1) [endoplasmic reticulum membrane]

51. 1-phosphatidyl-1D-myo-inositol 4,5-bisphosphate (1-16:0, 2-16:1) transport, cell envelope-ER membrane
   1-phosphatidyl-1D-myo-inositol 4,5-bisphosphate (1-16:0, 2-16:1) [cell envelope] <-> 1-phosphatidyl-1D-myo-inositol 4,5-bisphosphate (1-16:0, 2-16:1) [endoplasmic reticulum membrane]

52. 1-phosphatidyl-1D-myo-inositol 4,5-bisphosphate (1-16:1, 2-16:1) transport, cell envelope-ER membrane
   1-phosphatidyl-1D-myo-inositol 4,5-bisphosphate (1-16:1, 2-16:1) [cell envelope] <-> 1-phosphatidyl-1D-myo-inositol 4,5-bisphosphate (1-16:1, 2-16:1) [endoplasmic reticulum membrane]

53. 1-phosphatidyl-1D-myo-inositol 4,5-bisphosphate (1-18:0, 2-16:1) transport, cell envelope-ER membrane
   1-phosphatidyl-1D-myo-inositol 4,5-bisphosphate (1-18:0, 2-16:1) [cell envelope] <-> 1-phosphatidyl-1D-myo-inositol 4,5-bisphosphate (1-18:0, 2-16:1) [endoplasmic reticulum membrane]

54. 1-phosphatidyl-1D-myo-inositol 4,5-bisphosphate (1-18:1, 2-16:1) transport, cell envelope-ER membrane
   1-phosphatidyl-1D-myo-inositol 4,5-bisphosphate (1-18:1, 2-16:1) [cell envelope] <-> 1-phosphatidyl-1D-myo-inositol 4,5-bisphosphate (1-18:1, 2-16:1) [endoplasmic reticulum membrane]

55. 1-phosphatidyl-1D-myo-inositol 4,5-bisphosphate (1-16:0, 2-18:1) transport, cell envelope-ER membrane
   1-phosphatidyl-1D-myo-inositol 4,5-bisphosphate (1-16:0, 2-18:1) [cell envelope] <-> 1-phosphatidyl-1D-myo-inositol 4,5-bisphosphate (1-16:0, 2-18:1) [endoplasmic reticulum membrane]

56. 1-phosphatidyl-1D-myo-inositol 4,5-bisphosphate (1-16:1, 2-18:1) transport, cell envelope-ER membrane
   1-phosphatidyl-1D-myo-inositol 4,5-bisphosphate (1-16:1, 2-18:1) [cell envelope] <-> 1-phosphatidyl-1D-myo-inositol 4,5-bisphosphate (1-16:1, 2-18:1) [endoplasmic reticulum membrane]

57. 1-phosphatidyl-1D-myo-inositol 4,5-bisphosphate (1-18:0, 2-18:1) transport, cell envelope-ER membrane
   1-phosphatidyl-1D-myo-inositol 4,5-bisphosphate (1-18:0, 2-18:1) [cell envelope] <-> 1-phosphatidyl-1D-myo-inositol 4,5-bisphosphate (1-18:0, 2-18:1) [endoplasmic reticulum membrane]

58. 1-phosphatidyl-1D-myo-inositol 4,5-bisphosphate (1-18:1, 2-18:1) transport, cell envelope-ER membrane
   1-phosphatidyl-1D-myo-inositol 4,5-bisphosphate (1-18:1, 2-18:1) [cell envelope] <-> 1-phosphatidyl-1D-myo-inositol 4,5-bisphosphate (1-18:1, 2-18:1) [endoplasmic reticulum membrane]

59. zymosteryl palmitoleate transport, ER membrane-cell envelope
   zymosteryl palmitoleate [endoplasmic reticulum membrane] <-> zymosteryl palmitoleate [cell envelope]

60. zymosteryl oleate transport, ER membrane-cell envelope
   zymosteryl oleate [endoplasmic reticulum membrane] <-> zymosteryl oleate [cell envelope]

Subsystem: Transport [ce, erm]